Alanine and Aspartate Metabolism in Achromobacter
Subsystem of Fig3A_workspace (cristalzucsd/Achromobacter_xylosoxidans), a genome-scale metabolic model of Achromobacter. It holds 9 reactions and 9 genes.

reaction | equation | compartment | EC | gene rule | PMID
Alanine racemase | L-Alanine ⇌ D-Alanine | cytosol | 5.1.1.1 | 222.273.peg.786 or 222.273.peg.4018 | -
D-Amino acid dehydrogenase | H2O + D-Alanine + Flavin adenine dinucleotide oxidized → Flavin adenine dinucleotide reduced + Ammonium + Pyruvate | cytosol | 1.4.99.1 | 222.273.peg.3309 | -
L-alanine transaminase | 2-Oxoglutarate + L-Alanine ⇌ L-Glutamate + Pyruvate | cytosol | 2.6.1.2 | 222.273.peg.1735 | -
Aspartate transaminase | 2-Oxoglutarate + L-Aspartate ⇌ L-Glutamate + Oxaloacetate | cytosol | 2.6.1.1 | 222.273.peg.3871 or 222.273.peg.3871 | -
L-asparaginase | H2O + L-Asparagine → Ammonium + L-Aspartate | periplasm | 3.5.1.1, 3.5.1.38, 3.5.5.4 | 222.273.peg.1123 or 222.273.peg.6055 | -
L-aspartase | L-Aspartate → Ammonium + Fumarate | cytosol | 4.3.1.1 | 222.273.peg.1007 | -
L-asparaginase | H2O + L-Asparagine → L-Aspartate + Ammonium | cytosol | 3.5.1.1, 3.5.1.38, 3.5.5.4 | 222.273.peg.1123 or 222.273.peg.6055 | -
Asparagine synthetase | L-Aspartate + Ammonium + ATP → H+ + Diphosphate + AMP + L-Asparagine | cytosol | 6.3.1.1, 6.3.5.4 | 222.273.peg.5358 | -
Asparagine synthase (glutamine-hydrolysing) | L-Aspartate + ATP + L-Glutamine + H2O → H+ + Diphosphate + L-Glutamate + AMP + L-Asparagine | cytosol | 6.3.5.4 | 222.273.peg.5358 | -

Genes: 222.273.peg.786, 222.273.peg.4018, 222.273.peg.1735, 222.273.peg.3871, 222.273.peg.1007, 222.273.peg.1123, 222.273.peg.6055, 222.273.peg.5358, 222.273.peg.3309